Transport in Gardnerella vaginalis
Subsystem of 2702.335 (emmamglass/bacterialvaginosis_interactions), a genome-scale metabolic model of Gardnerella vaginalis. It holds 60 reactions.
The model file names no subsystems; reactions are grouped by the subsystem or pathway that their identifiers have in BiGG, VMH, KEGG or MetaCyc, so a group may be only a fragment of its pathway.

- 3-Methyl-2-oxobutanoate [extracellular] ⇌ 3-Methyl-2-oxobutanoate [cytosol]. 3-methyl-2-oxobutanoate transport, diffusion, mitochondrial, no gene assigned.
- fructoselysine [extracellular] + H+ [extracellular] ⇌ fructoselysine [cytosol] + H+ [cytosol]. Fructoselysine transport via proton symport (periplasm), no gene assigned.
- fructoselysine [extracellular] ⇌ fructoselysine [cytosol]. fructoselysine transporter via diffusion (extracellular), no gene assigned.
- L-ala-L-gln [extracellular] ⇌ L-ala-L-gln [cytosol]. Dipeptide transport (ala-gln), no gene assigned.
- Farnesylfarnesylgeraniol [extracellular] ⇌ Farnesylfarnesylgeraniol [cytosol]. all-trans-Octaprenyl diphosphate, no gene assigned.
- UDP-N-acetylglucosamine [extracellular] ⇌ UDP-N-acetylglucosamine [cytosol]. UDP-N-acetyl-D-glucosamine transport via diffusion (extracellular to periplasm), no gene assigned.
- FADH2 [extracellular] ⇌ FADH2 [cytosol]. Intracellular_FADH2_transport, no gene assigned.
- Acetyl-ACP [extracellular] ⇌ Acetyl-ACP [cytosol]. Acyl-[acyl-carrier-protein] transporter, mitochondrial, no gene assigned.
- Malonyl-CoA [extracellular] ⇌ Malonyl-CoA [cytosol]. -, no gene assigned.
- Ca2+ [extracellular] ⇌ Ca2+ [cytosol]. calcium (Ca+2) transport via diffusion (extracellular to periplasm), no gene assigned.
- tetracosanoate [extracellular] ⇌ tetracosanoate [cytosol]. fatty acid peroxisomal transport, no gene assigned.
- Mg [extracellular] ⇌ Mg [cytosol]. magnesium transport in/out via permease (no H+) (EC 1.A.35.-.-), no gene assigned.
- L-met-L-ala [extracellular] ⇌ L-met-L-ala [cytosol]. Dipeptide transport (met-ala), no gene assigned.
- Celloheptaose [extracellular] ⇌ Celloheptaose [cytosol]. Trans-Rxnavi-26433.Ce.Brachyexp.Cpd0-1133_Cpd0-1133, no gene assigned.
- Sphinganine 1-phosphate [extracellular] ⇌ Sphinganine 1-phosphate [cytosol]. sphinganine 1-phosphate endoplasmic reticular transport, no gene assigned.
- Oxaloacetate [extracellular] + H+ [extracellular] + 2 Na+ [extracellular] ⇌ CO2 [cytosol] + Pyruvate [cytosol] + 2 Na+ [cytosol]. Oxaloacetate Decarboxylase (na pump), no gene assigned.
- Sulfite [extracellular] + H+ [extracellular] ⇌ H+ [cytosol] + Sulfite [cytosol]. sulfate transport exchange via proton symport, no gene assigned.
- L-alanine-D-glutamate-meso-2,6-diaminoheptanedioate-D-alanine [extracellular] ⇌ L-alanine-D-glutamate-meso-2,6-diaminoheptanedioate-D-alanine [cytosol]. LalaDgluMdapDala (pentapeptide) transport via diffusion (extracellular to periplasm), no gene assigned.
- 2 Cl- [extracellular] + H+ [extracellular] ⇌ H+ [cytosol] + 2 Cl- [cytosol]. Chloride/Proton Antiport, no gene assigned.
- hexadecanoyl-acp [extracellular] ⇌ hexadecanoyl-acp [cytosol]. Acyl-[acyl-carrier-protein] transporter, mitochondrial, no gene assigned.
- L-ala-L-leu [extracellular] ⇌ L-ala-L-leu [cytosol]. Dipeptide transport (ala-leu), no gene assigned.
- Supraene [extracellular] ⇌ Supraene [cytosol]. squalene endoplamic reticular transport, no gene assigned.
- Dethiobiotin [extracellular] ⇌ Dethiobiotin [cytosol]. Transport of dethiobiotin, mitochondrial, no gene assigned.
- 3MOP [extracellular] ⇌ 3MOP [cytosol]. 3Mop Reversible Trasport, no gene assigned.
- Selenocysteine [extracellular] ⇌ Selenocysteine [cytosol]. TRANS-RXN0-480.cp, no gene assigned.
- Ala-Ala [extracellular] ⇌ Ala-Ala [cytosol]. Trans-Rxnbwi-115486.Ce.Maizeexp.D-Ala-D-Ala_D-Ala-D-Ala, no gene assigned.
- Oxaloacetate [extracellular] + H+ [extracellular] + Citrate [extracellular] ⇌ Oxaloacetate [cytosol] + H+ [cytosol] + Citrate [cytosol]. JM_Cre_733, no gene assigned.
- Selenite [extracellular] + H2O [extracellular] + ATP [cytosol] ⇌ ADP [cytosol] + Phosphate [cytosol] + H+ [cytosol] + Selenite [cytosol]. TRANS-RXN0-479.cp, no gene assigned.
- dAMP [extracellular] ⇌ dAMP [cytosol]. dAMP transport via diffusion (extracellular to periplasm), no gene assigned.
- Tetradecenoyl-CoA [extracellular] + H2O [extracellular] + ATP [cytosol] ⇌ ADP [cytosol] + Phosphate [cytosol] + H+ [cytosol] + Tetradecenoyl-CoA [cytosol]. fatty acid peroxisomal transport via ABC system, no gene assigned.
- Catechol [extracellular] ⇌ Catechol [cytosol]. catechol transport via diffusion ( periplasm), no gene assigned.
- Mn2+ [extracellular] ⇌ Mn2+ [cytosol]. manganese transport in via permease (no H+), no gene assigned.
- methymenaquinol 7 [extracellular] + 2 Co3+ [extracellular] ⇌ methylmenaquinone 7 [cytosol] + 2 H+ [cytosol] + 2 Co2+ [cytosol]. Co(III) Reductase: S. oneidensis, no gene assigned.
- Co2+ [extracellular] + H2O [extracellular] + ATP [cytosol] ⇌ ADP [cytosol] + Phosphate [cytosol] + H+ [cytosol] + Co2+ [cytosol]. Rxnbwi-115367.Ce, no gene assigned.
- Sulfite [extracellular] + 3 methymenaquinol 7 [extracellular] ⇌ 3 H2O [cytosol] + H2S [cytosol] + 3 methylmenaquinone 7 [cytosol]. Sulfite Reductase (methylmenaquinone), no gene assigned.
- 2 fe3 [extracellular] + methymenaquinol 7 [extracellular] ⇌ 2 Fe2+ [cytosol] + 2 H+ [cytosol] + methylmenaquinone 7 [cytosol]. Fe (III) Reductase (methylmenaquinone 7: 2H per 2 e-), no gene assigned.
- Tetrathionate [extracellular] + methymenaquinol 7 [extracellular] ⇌ 2 H2S2O3 [cytosol] + methylmenaquinone 7 [cytosol]. Tetrathionate Reductase, no gene assigned.
- Farnesyldiphosphate [extracellular] ⇌ Farnesyldiphosphate [cytosol]. farnesyl diphosphate transport (mitochondrial), no gene assigned.
- L-Prolinylglycine [extracellular] ⇌ L-Prolinylglycine [cytosol]. L-Prolinylglycine transport via diffusion (extracellular to periplasm), no gene assigned.
- TPP [extracellular] ⇌ TPP [cytosol]. Thiamine Diphosphate Transport (Plastidial Membrane), no gene assigned.
- L-ala-L-his [extracellular] ⇌ L-ala-L-his [cytosol]. Dipeptide transport (ala-his), no gene assigned.
- 5-Methyltetrahydrofolate [extracellular] ⇌ 5-Methyltetrahydrofolate [cytosol]. 5-Methyltetrahydrofolate mitochondrial transport via diffusion, no gene assigned.
- L-Isoleucine [extracellular] + Na+ [extracellular] ⇌ L-Isoleucine [cytosol] + Na+ [cytosol]. L-Isoleucine Transport In Via Sodium Symport, no gene assigned.
- L-Threonine [extracellular] ⇌ L-Threonine [cytosol]. L-threonine transport via diffusion (extracellular to periplasm), no gene assigned.
- L-Tyrosine [extracellular] ⇌ L-Tyrosine [cytosol]. L-tyrosine transport via diffusion (extracellular to periplasm), no gene assigned.
- L-Glutamate [extracellular] + L-Proline [extracellular] ⇌ L-Glutamate [cytosol] + L-Proline [cytosol]. -, no gene assigned.
- L-Glutamate [extracellular] + L-Aspartate [extracellular] ⇌ L-Glutamate [cytosol] + L-Aspartate [cytosol]. aspartate-glutamate peroxisomal shuttle, no gene assigned.
- L-Lysine [extracellular] ⇌ L-Lysine [cytosol]. L-lysine transport via diffusion (extracellular to periplasm), no gene assigned.
- 2 H+ [extracellular] + 2 L-Cysteine [extracellular] ⇌ 2 H+ [cytosol] + 2 L-Cysteine [cytosol]. Cotransport of L-cysteine and H+, no gene assigned.
- L-Asparagine [extracellular] ⇌ L-Asparagine [cytosol]. Trans-Rxnbwi-115362.Ce.Maizeexp.Asn_Asn, no gene assigned.
- 2 L-Serine [extracellular] + 2 H+ [extracellular] ⇌ 2 L-Serine [cytosol] + 2 H+ [cytosol]. Cotransport of L-serine and H+, no gene assigned.
- L-Tryptophan [extracellular] ⇌ L-Tryptophan [cytosol]. tryptophan uptake, no gene assigned.
- 2 L-Methionine [extracellular] + 2 H+ [extracellular] ⇌ 2 L-Methionine [cytosol] + 2 H+ [cytosol]. Cotransport of L-methionine and H+, no gene assigned.
- L-Arginine [extracellular] + L-Glutamine [extracellular] ⇌ L-Arginine [cytosol] + L-Glutamine [cytosol]. sodium independent glutamine/arginine exchange, no gene assigned.
- 2 Glycine [extracellular] + 2 H+ [extracellular] ⇌ 2 Glycine [cytosol] + 2 H+ [cytosol]. Cotransport of L-glycine and H+, no gene assigned.
- L-Valine [extracellular] + Na+ [extracellular] ⇌ L-Valine [cytosol] + Na+ [cytosol]. L-Valine Transport In Via Sodium Symport, no gene assigned.
- 2 H+ [extracellular] + 2 L-Leucine [extracellular] ⇌ 2 H+ [cytosol] + 2 L-Leucine [cytosol]. Cotransport of L-leucine and H+, no gene assigned.
- 2 L-Phenylalanine [extracellular] + 2 H+ [extracellular] ⇌ 2 L-Phenylalanine [cytosol] + 2 H+ [cytosol]. Cotransport of L-phenylalanine and H+, no gene assigned.
- 2 H+ [extracellular] + 2 L-Histidine [extracellular] ⇌ 2 H+ [cytosol] + 2 L-Histidine [cytosol]. Cotransport of L-histidine and H+, no gene assigned.
- 2 L-Alanine [extracellular] + 2 H+ [extracellular] ⇌ 2 L-Alanine [cytosol] + 2 H+ [cytosol]. Cotransport of L-alanine and H+, no gene assigned.